Propanoate metabolism in Lactobacillus sp. wkB10
Subsystem of Lactobacillus sp. wkB10 (Tjmoutinho/Lactobacillus), a genome-scale metabolic model of Lactobacillus sp. wkB10. It holds 6 reactions and 7 genes.
The model file names no subsystems; reactions are grouped by the subsystem or pathway that their identifiers have in BiGG, VMH, KEGG or MetaCyc, so a group may be only a fragment of its pathway.

reaction | equation | compartment | EC | gene rule | PMID
rxn00678_c: (S)-2-Methyl-3-oxopropanoyl-CoA:pyruvate carboxyltransferase | Pyruvate + D-methylmalonyl-CoA ⇌ Oxaloacetate + Propionyl-CoA | cytosol | 2.1.3.1 | 1545701_._3_._peg_._1798 | -
rxn00258_c: Malonyl-CoA:pyruvate carboxytransferase | Pyruvate + Malonyl-CoA ⇌ Acetyl-CoA + Oxaloacetate | cytosol | 2.1.3.1 | 1545701_._3_._peg_._1798 | -
rxn00670_c: propanoyl-CoA:phosphate propanoyltransferase | Phosphate + Propionyl-CoA ⇌ CoA + Propionyl phosphate | cytosol | 2.3.1.-, 2.3.1.222, 2.3.1.8 | 1545701_._3_._peg_._192 | -
rxn00985_c: ATP:propanoate phosphotransferase | ATP + Propionate ⇌ ADP + Propionyl phosphate | cytosol | 2.7.2.1, 2.7.2.15 | 1545701_._3_._peg_._237 | -
rxn00532_c: 3-oxopropanoate:NADP+ oxidoreductase (CoA-malonylating) | NADP + CoA + 3-Oxopropanoate ⇌ NADPH + H+ + Malonyl-CoA | cytosol | 1.2.1.-, 1.2.1.18, 1.2.1.75 | 1545701_._3_._peg_._490 | -
rxn00741_c: 2-Hydroxybutyrate:NAD+ oxidoreductase | NAD + 2-Hydroxybutyrate ⇌ NADH + H+ + 2-Oxobutyrate | cytosol | 1.1.1.27 | 1545701_._3_._peg_._1063 or 1545701_._3_._peg_._1830 or 1545701_._3_._peg_._709 | -

Genes: 1545701_._3_._peg_._1798, 1545701_._3_._peg_._490, 1545701_._3_._peg_._192, 1545701_._3_._peg_._237, 1545701_._3_._peg_._1063, 1545701_._3_._peg_._1830, 1545701_._3_._peg_._709